# Thiazole Biosynthesis I (SMP0471041)

Organism: Alistipes indistinctus YIT 12060
Category: Metabolite Pathway / Metabolic
Propagated by homology from SMP0002055

## Summary
This pathway demonstrate the biosynthesis of thiazole moiety in E.coli K-12 strain and Salmonella enterica serovar Typhimurium. L-Tyrosine is generated from tyrosine biosynthesis. With S-Adenosylmethionine and NADPH, L-Tyrosine can be catalyzed into four different small molecules: 4-methylcatechol, dehydroglycine, 5'-deoxyadenosine and L-methionine as well as NADP by dehydroglycine synthase (encoded by thiH gene). Meanwhile, 1-deoxyxylulose-5-phosphate synthase (encoded by dxs gene) catalyzes pyruvic acid and D-Glyceraldehyde 3-phosphate into 1-Deoxy-D-xylulose 5-phosphate. The final reaction of the pathway is facilitated by thiazole synthase (encoded by thiG and thiH), which require a thiocarboxy-[ThiS-Protein], 1-deoxy-D-xylulose 5-phosphate and 2-iminoacetate to form 2-((2R,5Z)-2-Carboxy-4-methylthiazol-5(2H)-ylidene)ethyl phosphate for Thiamin Diphosphate Biosynthesis, as well as a ThiS sulfur-carrier protein and water.